Biopterin metabolism in Homo sapiens
Subsystem of blankName (saracardoso/Metabolic_Models), a genome-scale metabolic model of Homo sapiens. It holds 27 reactions and 12 genes.

1. MAR04160, EC 3.5.4.16
   GTP + H2O -> 6-[(1S,2R)-1,2-dihydroxy-3-triphosphooxypropyl]-7,8-dihydropterin + formate + H+  (cytosol)
   Genes: GCH1
   Evidence: PMID 10727395
   KEGG R00424; MetaNetX MNXR100453

2. MAR04163, EC 4.2.3.12
   6-[(1S,2R)-1,2-dihydroxy-3-triphosphooxypropyl]-7,8-dihydropterin -> 6-pyruvoyltetrahydropterin + triphosphate  (cytosol)
   Genes: PTS
   Evidence: PMID 7493990
   KEGG R04286; MetaNetX MNXR103331

3. MAR04165, EC 1.1.1.153
   6-pyruvoyltetrahydropterin + 2 H+ + 2 NADPH <-> 2 NADP+ + tetrahydrobiopterin  (cytosol)
   Genes: SPR
   KEGG R08208

4. L-Tryptophan, Tetrahydrobiopterin:Oxygen Oxidoreductase (5-Hydroxylating), EC 1.14.16.4
   O2 + tetrahydrobiopterin + tryptophan -> 5-hydroxy-L-tryptophan + dihydrobiopterin + H2O  (cytosol)
   Genes: TPH1 or TPH2

5. MAR04523, EC 1.5.1.34
   dihydrobiopterin + H+ + NADPH -> NADP+ + tetrahydrobiopterin  (cytosol)
   Genes: QDPR
   Evidence: PMID 7317032
   KEGG R01794; MetaNetX MNXR105334, MNXR107173 Closed in the default model.

6. MAR08740
   5-methyl-THF + dihydrobiopterin -> 5,10-methylene-THF + H+ + tetrahydrobiopterin  (cytosol)
   MetaNetX MNXR97459 Closed in the default model.

7. MAR04166, EC 1.1.1.153, 1.1.1.220
   6-pyruvoyltetrahydropterin + H+ + NADPH -> 6-lactoyl-5,6,7,8-tetrahydropterin + NADP+  (cytosol)
   Genes: SPR
   Evidence: PMID 1883349, 2511841
   KEGG R04285; MetaNetX MNXR105367 Closed in the default model.

8. MAR04167, EC 1.1.1.153
   6-lactoyl-5,6,7,8-tetrahydropterin + H+ + NADPH -> NADP+ + tetrahydrobiopterin  (cytosol)
   Genes: SPR
   Evidence: PMID 1883349
   KEGG R01813; MetaNetX MNXR105336 Closed in the default model.

9. MAR04816, EC 3.1.3.1
   6-[(1S,2R)-1,2-dihydroxy-3-triphosphooxypropyl]-7,8-dihydropterin + 3 H2O -> dihydroneopterin + 2 H+ + 3 Pi  (cytosol)
   Genes: ALPL or ALPP or ALPG or ALPI
   Evidence: PMID 1730777
   KEGG R04620; MetaNetX MNXR95665 Closed in the default model.

10. MAR04833, EC 3.5.4.16
   2,5-diaminopyrimidine nucleoside triphosphate + formate + H+ -> formamidopyrimidine nucleoside triphosphate + H2O  (cytosol)
   Genes: GCH1
   Evidence: PMID 10727395
   KEGG R05046; MetaNetX MNXR105382 Closed in the default model.

11. MAR04162, EC 3.5.4.16
   GTP + H2O -> 6-[(1S,2R)-1,2-dihydroxy-3-triphosphooxypropyl]-7,8-dihydropterin + formate + H+  (nucleus)
   Genes: GCH1
   Evidence: PMID 10727395
   KEGG R00424; MetaNetX MNXR100453

12. MAR08738, EC 4.2.3.12
   6-[(1S,2R)-1,2-dihydroxy-3-triphosphooxypropyl]-7,8-dihydropterin -> 6-pyruvoyltetrahydropterin + triphosphate  (nucleus)
   Genes: PTS
   KEGG R04286; MetaNetX MNXR103331

13. MAR08739, EC 1.1.1.153
   6-pyruvoyltetrahydropterin + 2 H+ + 2 NADPH -> 2 NADP+ + tetrahydrobiopterin  (nucleus)
   Genes: SPR
   KEGG R08208; MetaNetX MNXR104500

14. MAR04834, EC 3.5.4.16
   2,5-diaminopyrimidine nucleoside triphosphate + formate + H+ -> formamidopyrimidine nucleoside triphosphate + H2O  (nucleus)
   Genes: GCH1
   Evidence: PMID 10727395
   KEGG R05046; MetaNetX MNXR105382 Closed in the default model.

15. MAR04169, EC 3.5.4.16
   GTP + H2O -> formamidopyrimidine nucleoside triphosphate  (cytosol)
   Genes: GCH1
   Evidence: PMID 10727395
   KEGG R00428; MetaNetX MNXR105308 Closed in the default model.

16. MAR04170, EC 3.5.4.16
   GTP + H2O -> formamidopyrimidine nucleoside triphosphate  (nucleus)
   Genes: GCH1
   Evidence: PMID 10727395
   KEGG R00428; MetaNetX MNXR105308 Closed in the default model.

17. MAR04539, EC 4.2.1.96
   4alpha-hydroxytetrahydrobiopterin <-> H2O + O2-4a-cyclic-tetrahydrobiopterin  (cytosol)
   Genes: PCBD2 or PCBD1
   Evidence: PMID 10727395, 8921004, 10727395, 10727395, 10727395
   MetaNetX MNXR103536

18. MAR04541, EC 4.2.1.96
   O2-4a-cyclic-tetrahydrobiopterin <-> quinonoid dihydrobiopterin  (cytosol)
   Genes: PCBD2 or PCBD1
   MetaNetX MNXR103715

19. MAR04543, EC 4.2.1.96
   4alpha-hydroxytetrahydrobiopterin <-> H2O + quinonoid dihydrobiopterin  (cytosol)
   Genes: PCBD2 or PCBD1
   Evidence: PMID 1988938, 1355046, 10727395
   KEGG R04734; MetaNetX MNXR103474

20. MAR04540, EC 4.2.1.96
   4alpha-hydroxytetrahydrobiopterin <-> H2O + O2-4a-cyclic-tetrahydrobiopterin  (nucleus)
   Genes: PCBD2 or PCBD1
   Evidence: PMID 10727395, 8921004, 10727395, 10727395, 10727395
   MetaNetX MNXR103536

21. MAR04542, EC 4.2.1.96
   O2-4a-cyclic-tetrahydrobiopterin <-> quinonoid dihydrobiopterin  (nucleus)
   Genes: PCBD2 or PCBD1
   Evidence: PMID 8921004
   MetaNetX MNXR103715

22. MAR04544, EC 4.2.1.96
   4alpha-hydroxytetrahydrobiopterin <-> H2O + quinonoid dihydrobiopterin  (nucleus)
   Genes: PCBD2 or PCBD1
   Evidence: PMID 1988938, 1355046, 10727395
   KEGG R04734; MetaNetX MNXR103474

23. MAR04817, EC 3.5.4.16
   2,5-diamino-6-(5-triphosphoryl-3,4-trihydroxy-2-oxopentyl)-amino-4-oxopyrimidine -> 6-[(1S,2R)-1,2-dihydroxy-3-triphosphooxypropyl]-7,8-dihydropterin + H2O  (cytosol)
   Genes: GCH1
   Evidence: PMID 10727395
   KEGG R04639; MetaNetX MNXR105370 Closed in the default model.

24. MAR04818, EC 3.5.4.16
   2,5-diamino-6-(5-triphosphoryl-3,4-trihydroxy-2-oxopentyl)-amino-4-oxopyrimidine -> 6-[(1S,2R)-1,2-dihydroxy-3-triphosphooxypropyl]-7,8-dihydropterin + H2O  (nucleus)
   Genes: GCH1
   Evidence: PMID 10727395
   KEGG R04639; MetaNetX MNXR105370 Closed in the default model.

25. MAR04835, EC 3.5.4.16
   2,5-diamino-6-(5-triphosphoryl-3,4-trihydroxy-2-oxopentyl)-amino-4-oxopyrimidine -> 2,5-diaminopyrimidine nucleoside triphosphate  (cytosol)
   Genes: GCH1
   Evidence: PMID 10727395
   KEGG R05048; MetaNetX MNXR105383 Closed in the default model.

26. MAR04836, EC 3.5.4.16
   2,5-diamino-6-(5-triphosphoryl-3,4-trihydroxy-2-oxopentyl)-amino-4-oxopyrimidine -> 2,5-diaminopyrimidine nucleoside triphosphate  (nucleus)
   Genes: GCH1
   Evidence: PMID 10727395
   KEGG R05048; MetaNetX MNXR105383 Closed in the default model.

27. MAR08538, EC 4.2.1.96
   4alpha-hydroxytetrahydrobiopterin -> dihydrobiopterin + H2O  (cytosol)
   Genes: PCBD2 or PCBD1
   KEGG R04734; MetaNetX MNXR104802